Organism: Rattus norvegicus
Category: Metabolic

Summary:
A triglyceride (TG, triacylglycerol, TAG, or triacylglyceride) is an ester derived from glycerol and three fatty acids. Triglycerides are the main constituents of body fat in humans and other animals, as well as vegetable fat. They are also present in the blood to enable the bidirectional transference of adipose fat and blood glucose from the liver, and are a major component of human skin oils (Wikipedia). De novo biosynthesis of triglycerides is also known as the phosphatidic acid pathway, and it is mainly associated with the liver and adipose tissue. All membrane-localized enzymes are coloured dark green in the image. First, dihydroxyacetone phosphate (or glycerone phosphate) from glycolysis is used by the cytosolic enzyme glycerol-3-phosphate dehydrogenase [NAD(+)] to synthesize sn-glycerol 3-phosphate. Second, the mitochondrial outer membrane enzyme glycerol-3-phosphate acyltransferase esterifies an acyl-group to the sn-1 position of sn-glycerol 3-phosphate to form 1-acyl-sn-glycerol 3-phosphate (lysophosphatidic acid or LPA). The next three steps are localized to the endoplasmic reticulum membrane. The enzyme 1-acyl-sn-glycerol-3-phosphate acyltransferase converts LPA into phosphatidic acid (1,2-diacyl-sn-glycerol 3-phosphate) by esterifying an acyl-group to the sn-2 position of the glycerol backbone. Next, magnesium-dependent phosphatidate phosphatase catalyzes the conversion of phosphatidic acid into diacylglycerol. Last, the enzyme diacylglycerol O-acyltransferase synthesizes triacylglycerol from diacylglycerol and a fatty acyl-CoA.

Steps:
1. NADH + Dihydroxyacetone phosphate + Hydrogen Ion => NAD + Glycerol 3-phosphate; catalyst: Glycerol-3-phosphate dehydrogenase [NAD(+)], cytoplasmic (Gpd1l)
2. Eicosanoyl-CoA + Glycerol 3-phosphate => Coenzyme A + LPA(20:0/0:0); catalyst: Glycerol-3-phosphate acyltransferase 2, mitochondrial (Gpat2)
3. Transport: LPA(20:0/0:0) [Mitochondrial Outer Membrane] => LPA(20:0/0:0) [Endoplasmic Reticulum Membrane]
4. LPA(20:0/0:0) + Gondoyl-CoA => Coenzyme A + PA(20:0/20:1(11Z)); catalyst: 1-acylglycerol-3-phosphate O-acyltransferase 1
5. PA(20:0/20:1(11Z)) + Water => DG(20:0/20:1(11Z)/0:0) + Phosphate; catalyst: Lipin 2
6. DG(20:0/20:1(11Z)/0:0) + Nervonoyl-CoA => Coenzyme A + TG(20:0/20:1(11Z)/24:1(15Z)); catalyst: Diacylglycerol O-acyltransferase (Dgat1)

Linked pathways:
Glycolysis via Dihydroxyacetone phosphate

Proteins:
Glycerol-3-phosphate dehydrogenase [NAD(+)] (Gpd1l, D3ZAP9); Glycerol-3-phosphate acyltransferase 2, mitochondrial (Gpat2, D3ZI76); 1-acylglycerol-3-phosphate O-acyltransferase 1; Lipin 2; Diacylglycerol O-acyltransferase 1 (Dgat1, Q9ERM3)

Metabolites:
Coenzyme A; DG(20:0/20:1(11Z)/0:0); Dihydroxyacetone phosphate; Eicosanoyl-CoA; Glycerol 3-phosphate; Gondoyl-CoA; Hydrogen Ion; LPA(20:0/0:0); NAD; NADH; Nervonoyl-CoA; PA(20:0/20:1(11Z)); Phosphate; TG(20:0/20:1(11Z)/24:1(15Z)); Water

Pathway: De Novo Triacylglycerol Biosynthesis TG(20:0/20:1(11Z)/24:1(15Z)) (SMP0091488, PW092508)